Cardiolipin Biosynthesis CL(11:0/16:0/i-18:0/i-21:0) (SMP0259242)

Organism: Mus musculus
Category: Metabolite Pathway / Metabolic

Description:
Cardiolipin (CL) is an important component of the inner mitochondrial membrane where it constitutes about 20% of the total lipid composition. It is essential for the optimal function of numerous enzymes that are involved in mitochondrial energy metabolism (Wikipedia). Cardiolipin biosynthesis occurs mainly in the mitochondria, but there also exists an alternative synthesis route for CDP-diacylglycerol that takes place in the endoplasmic reticulum. This second route may supplement this pathway. All membrane-localized enzymes are coloured dark green in the image. First, dihydroxyacetone phosphate (or glycerone phosphate) from glycolysis is used by the cytosolic enzyme glycerol-3-phosphate dehydrogenase [NAD(+)] to synthesize sn-glycerol 3-phosphate. Second, the mitochondrial outer membrane enzyme glycerol-3-phosphate acyltransferase esterifies an acyl-group to the sn-1 position of sn-glycerol 3-phosphate to form 1-acyl-sn-glycerol 3-phosphate (lysophosphatidic acid or LPA). Third, the enzyme 1-acyl-sn-glycerol-3-phosphate acyltransferase converts LPA into phosphatidic acid (PA or 1,2-diacyl-sn-glycerol 3-phosphate) by esterifying an acyl-group to the sn-2 position of the glycerol backbone. PA is then transferred to the inner mitochondrial membrane to continue cardiolipin synthesis. Fourth, magnesium-dependent phosphatidate cytidylyltransferase catalyzes the conversion of PA into CDP-diacylglycerol. Fifth, CDP-diacylglycerol--glycerol-3-phosphate 3-phosphatidyltransferase synthesizes phosphatidylglycerophosphate (PGP). Sixth, phosphatidylglycerophosphatase and protein-tyrosine phosphatase dephosphorylates PGP to form phosphatidylglycerol (PG). Last, cardiolipin synthase catalyzes the synthesis of cardiolipin by transferring a phosphatidyl group from a second CDP-diacylglycerol to PG. It requires a divalent metal cation cofactor.

Reactions among these elements:
1. Dihydroxyacetone phosphate + NADH => Glycerol 3-phosphate + NAD; catalyst: Glycerol-3-phosphate dehydrogenase [NAD(+)], cytoplasmic (Gpd1)

Proteins:
Glycerol-3-phosphate dehydrogenase [NAD(+)], cytoplasmic (Gpd1, P13707); Glycerol-3-phosphate dehydrogenase [NAD(+)], cytoplasmic (Gpd1, Q5DTS5); 1-Acyl-sn-glycerol-3-phosphate acyltransferase epsilon (Agpat5, Q9D1E8); 1-acyl-sn-glycerol-3-phosphate acyltransferase epsilon (Agpat5, Q8CGN6); Phosphatidate cytidylyltransferase 2 (Cds2, Q99L43); Phosphatidate cytidylyltransferase 2 (Cds2, Q6NSU1); CDP-diacylglycerol--glycerol-3-phosphate 3-phosphatidyltransferase, mitochondrial (Pgs1, Q8BHF7); CDP-diacylglycerol--glycerol-3-phosphate 3-phosphatidyltransferase, mitochondrial (Pgs1, Q8R4R7); Phosphatidylglycerophosphatase and protein-tyrosine phosphatase 1 (Ptpmt1, Q66GT5); Phosphatidylglycerophosphatase and protein-tyrosine phosphatase 1 (Ptpmt1, Q9D622); Glycerol-3-phosphate acyltransferase; Cardiolipin synthase

Genes in the diagram:
Gpam, Crls1

Metabolites:
CDP-DG(i-18:0/i-21:0); Coenzyme A; Cytidine monophosphate; Cytidine triphosphate; Dihydroxyacetone phosphate; Glycerol 3-phosphate; Hydrogen Ion; NAD; NADH; PG(16:0/16:0); Phosphate; Pyrophosphate; Undecanoyl-CoA; Water

References:
PMID 3027100, PMID 3755721, PMID 3015943, PMID 1721057, PMID 16682971, PMID 16141072